# De Novo Triacylglycerol Biosynthesis TG(a-21:0/17:0/i-16:0) (SMP0106775, PW107816)

Organism: Rattus norvegicus
Category: Metabolic

## Description
A triglyceride (TG, triacylglycerol, TAG, or triacylglyceride) is an ester derived from glycerol and three fatty acids. Triglycerides are the main constituents of body fat in humans and other animals, as well as vegetable fat. They are also present in the blood to enable the bidirectional transference of adipose fat and blood glucose from the liver, and are a major component of human skin oils (Wikipedia). De novo biosynthesis of triglycerides is also known as the phosphatidic acid pathway, and it is mainly associated with the liver and adipose tissue. All membrane-localized enzymes are coloured dark green in the image. First, dihydroxyacetone phosphate (or glycerone phosphate) from glycolysis is used by the cytosolic enzyme glycerol-3-phosphate dehydrogenase [NAD(+)] to synthesize sn-glycerol 3-phosphate. Second, the mitochondrial outer membrane enzyme glycerol-3-phosphate acyltransferase esterifies an acyl-group to the sn-1 position of sn-glycerol 3-phosphate to form 1-acyl-sn-glycerol 3-phosphate (lysophosphatidic acid or LPA). The next three steps are localized to the endoplasmic reticulum membrane. The enzyme 1-acyl-sn-glycerol-3-phosphate acyltransferase converts LPA into phosphatidic acid (1,2-diacyl-sn-glycerol 3-phosphate) by esterifying an acyl-group to the sn-2 position of the glycerol backbone. Next, magnesium-dependent phosphatidate phosphatase catalyzes the conversion of phosphatidic acid into diacylglycerol. Last, the enzyme diacylglycerol O-acyltransferase synthesizes triacylglycerol from diacylglycerol and a fatty acyl-CoA.

## Proteins
Glycerol-3-phosphate dehydrogenase [NAD(+)] (Gpd1l, D3ZAP9); Glycerol-3-phosphate acyltransferase 2, mitochondrial (Gpat2, D3ZI76); 1-acylglycerol-3-phosphate O-acyltransferase 1; Lipin 2; Diacylglycerol O-acyltransferase 1 (Dgat1, Q9ERM3)

## Metabolites
Anteisoheneicosanoyl-CoA; Coenzyme A; DG(a-21:0/17:0/0:0); Dihydroxyacetone phosphate; Glycerol 3-phosphate; Heptadecanoyl-CoA; Hydrogen Ion; Isohexadecanoyl-CoA; LPA(a-21:0/0:0); NAD; NADH; PA(a-21:0/17:0); Phosphate; TG(a-21:0/17:0/i-16:0); Water

## Reactions
1. NADH + Dihydroxyacetone phosphate + Hydrogen Ion => NAD + Glycerol 3-phosphate; catalyst: Glycerol-3-phosphate dehydrogenase [NAD(+)], cytoplasmic (Gpd1l)
2. Anteisoheneicosanoyl-CoA + Glycerol 3-phosphate => Coenzyme A + LPA(a-21:0/0:0); catalyst: Glycerol-3-phosphate acyltransferase 2, mitochondrial (Gpat2)
3. Transport: LPA(a-21:0/0:0) [Mitochondrial Outer Membrane] => LPA(a-21:0/0:0) [Endoplasmic Reticulum Membrane]
4. Heptadecanoyl-CoA + LPA(a-21:0/0:0) => Coenzyme A + PA(a-21:0/17:0); catalyst: 1-acylglycerol-3-phosphate O-acyltransferase 1
5. Water + PA(a-21:0/17:0) => DG(a-21:0/17:0/0:0) + Phosphate; catalyst: Lipin 2
6. Isohexadecanoyl-CoA + DG(a-21:0/17:0/0:0) => Coenzyme A + TG(a-21:0/17:0/i-16:0); catalyst: Diacylglycerol O-acyltransferase (Dgat1)

## Linked pathways
Glycolysis via Dihydroxyacetone phosphate